Starch and sucrose metabolism in Leptospira borgpetersenii serovar Hardjo-bovis str. L550
Subsystem of 355276.3 (emmamglass/PATHGENN), a genome-scale metabolic model of Leptospira borgpetersenii serovar Hardjo-bovis str. L550. It holds 8 reactions and 8 genes.
The model file names no subsystems; reactions are grouped by the subsystem or pathway that their identifiers have in BiGG, VMH, KEGG or MetaCyc, so a group may be only a fragment of its pathway.
Gene identifiers with a prefix, such as lbj:LBJ_0039, appear to be sequence matches in KEGG and can belong to other species.

1. Udp-Glucuronate Decarboxylase, EC 4.1.1.35
   H+ + UDPglucuronate -> UDP-xylose + CO2  (cytosol)
   Genes: lbj:LBJ_0039

2. maltose glucohydrolase, EC 3.2.1.20
   Maltose + H2O <-> 2 ALPHA-D-GLUCOSE  (cytosol)
   Genes: lbj:LBJ_0964

3. R06088, EC 3.2.1.20, 3.2.1.26, 3.2.1.48
   H2O + Sucrose <-> ALPHA-D-GLUCOSE + FRUCTOSE  (cytosol)
   Genes: lbj:LBJ_0964

4. Isomaltose 6-alpha-D-glucanohydrolase, EC 3.2.1.10
   Brachiose + H2O <-> beta-D-Glucose + ALPHA-D-GLUCOSE  (cytosol)
   Genes: acm:AciX9_0202

5. Hexokinase, EC 2.7.1.1, 2.7.1.4
   FRUCTOSE + ATP <-> ADP + H+ + 6-O-phosphonato-beta-D-fructofuranose  (cytosol)
   Genes: bme:BMEI1779

6. 1,4-alpha-D-Glucan:orthophosphate alpha-D-glucosyltransferase, EC 2.4.1.1
   Amylose + Glucose-1-phosphate <-> Starch + Phosphate  (cytosol)
   Genes: theu:HPC62_18380 or mhi:Mhar_1198

7. UDP glucuronic epimerase, EC 5.1.3.6
   UDPglucuronate <-> UDPgalacturonate  (cytosol)
   Genes: deo:CAY53_10930

8. ATP:alpha-maltose 1-phosphotransferase, EC 2.7.1.175
   ATP + Maltose <-> 4-O-alpha-D-glucopyranosyl-1-O-phosphonato-alpha-D-glucopyranose + ADP + H+  (cytosol)
   Genes: xce:Xcel_2419

Genes: lbj:LBJ_0039, bme:BMEI1779, lbj:LBJ_0964, theu:HPC62_18380, mhi:Mhar_1198, deo:CAY53_10930, acm:AciX9_0202, xce:Xcel_2419